AGORA2 Enterobacter asburiae L1: genome-scale metabolic model of Enterobacter asburiae L1 (version 2.01)
AGORA2 reconstructs the metabolism of human-associated microbes: drafts from KBase/ModelSEED refined with the DEMETER pipeline (Heinken et al. 2023, PMID 36658342).

The model has 1764 reactions, 1476 metabolites and 814 genes. Metabolites by compartment: cytosol 1128, extracellular space 174, periplasm 174.

Subsystems (reactions, genes):
- Transport, periplasmatic: 385, 0
- Glycerophospholipid metabolism: 190, 26
- Exchange/demand reaction: 186, 102
- Fatty acid synthesis: 119, 11
- Nucleotide interconversion: 65, 40
- Cell wall biosynthesis: 43, 24
- Arginine and proline metabolism: 39, 44
- Glycolysis/gluconeogenesis: 36, 43
- Lipopolysaccharide biosynthesis: 30, 18
- Valine, leucine, and isoleucine metabolism: 28, 29
- Methionine and cysteine metabolism: 26, 23
- Pyruvate metabolism: 25, 31
- Reactions with no subsystem: 25, 11
- Pentose phosphate pathway: 25, 24
- Citric acid cycle: 24, 28
- Starch and sucrose metabolism: 24, 20
- Glycine, serine, alanine, and threonine metabolism: 23, 26
- Pyrimidine synthesis: 23, 20
- Ubiquinone and other terpenoid-quinone biosynthesis: 22, 16
- Folate metabolism: 21, 16
- Peptide metabolism: 18, 7
- NAD metabolism: 18, 15
- Histidine metabolism: 16, 15
- Terpenoid backbone biosynthesis: 15, 9
- Pentose and glucuronate interconversions: 14, 11
- Aminosugar metabolism: 14, 12
- Pyrimidine catabolism: 14, 8
- Tyrosine metabolism: 13, 16
- Vitamin B6 metabolism: 13, 12
- Purine synthesis: 13, 12
- Vitamin B2 metabolism: 13, 12
- Phenylalanine metabolism: 13, 16
- Purine catabolism: 11, 10
- Vitamin B12 metabolism: 11, 5
- CoA synthesis: 11, 11
- Fructose and mannose metabolism: 11, 10
- Alanine and aspartate metabolism: 10, 14
- Thiamine metabolism: 10, 10
- Galactose metabolism: 10, 11
- Glutamate metabolism: 9, 10
- Tryptophan metabolism: 9, 10
- Heme synthesis: 9, 8
- Inositol phosphate metabolism: 8, 5
- Glutathione metabolism: 8, 14
- Fatty acid oxidation: 8, 9
- Lysine metabolism: 8, 7
- Butanoate metabolism: 7, 8
- Urea cycle: 7, 8
- Biotin metabolism: 7, 9
- Sulfur metabolism: 7, 9
- Propanoate metabolism: 6, 9
- Glyoxylate and dicarboxylate metabolism: 6, 14
- Ascorbate and aldarate metabolism: 5, 3
- Unassigned: 5, 3
- Beta-alanine metabolism: 4, 3
- Nucleotide salvage pathway: 4, 4
- Cholesterol metabolism: 4, 3
- Others: 3, 3
- Tetrahydrobiopterin metabolism: 3, 2
- Plant polysaccharide degradation: 3, 0
- Naphthalene degradation: 3, 1
- ROS detoxification: 3, 6
- Polycyclic aromatic hydrocarbon degradation: 2, 1
- Aminobenzoate degradation: 2, 3
- Biosynthesis of siderophore group nonribosomal peptides: 2, 4
- Nucleotide sugar metabolism: 2, 4
- tRNA Charging: 2, 2
- Drug metabolism: 2, 0
- Nitrogen metabolism: 2, 1
- Carbon fixation pathways in prokaryotes: 1, 2
- Transport, extracellular: 1, 0
- Miscellaneous: 1, 3
- Squalene and cholesterol synthesis: 1, 1
- Oxidative phosphorylation: 1, 1
- Lipoate metabolism: 1, 2
- Selenoamino acid metabolism: 1, 1